A KEGG organism pathway
Organism: Oryza sativa japonica (Japanese rice) (Eukaryotes > Plants > Monocots > Grass family)
Derived from the reference map by orthology, which does not show that the pathway is active here.

Reaction sequence 1
1. Sulfate => Adenylyl sulfate. ATP + Sulfate <=> Diphosphate + Adenylyl sulfate (R00529, EC 2.7.7.4). Catalysed by 3'-phosphoadenosine 5'-phosphosulfate synthase: 4334073, 4334932.
2. Adenylyl sulfate => Sulfite. AMP + Sulfite + Glutathione disulfide <=> Adenylyl sulfate + 2 Glutathione (R05717, EC 1.8.4.9). Catalysed by adenylyl-sulfate reductase (glutathione): APR-like1 (4343348).
3. Sulfite => Hydrogen sulfide. Hydrogen sulfide + 6 Oxidized ferredoxin + 3 H2O <=> Sulfite + 6 Reduced ferredoxin + 6 H+ (R00859, EC 1.8.7.1). Catalysed by sulfite reductase (ferredoxin): 4339248.

Further reactions
* Adenylyl sulfate => 3'-Phosphoadenylyl sulfate. ATP + Adenylyl sulfate <=> ADP + 3'-Phosphoadenylyl sulfate (R00509, EC 2.7.1.25). Catalysed by adenylylsulfate kinase: 4343681, 4350977, 9272308; 3'-phosphoadenosine 5'-phosphosulfate synthase: 4334073, 4334932.
* Hydrogen sulfide => L-Cysteine. O-Acetyl-L-serine + Hydrogen sulfide <=> L-Cysteine + Acetate (R00897, EC 2.5.1.47). Catalysed by cysteine synthase: 107276344, 107277031, 4327819, 4332062, CSase (4334101), 4340140, 4340142, 4341321, 4341322, CSase (4352839), 9266140; L-3-cyanoalanine synthase/ cysteine synthase: 4335048.

The pathway described above: Sulfur cycle - Oryza sativa japonica (Japanese rice)
KEGG pathway osa01320
Class: Pathway map

Sulfur is one of the six most common chemical elements CHNOPS that constitute living organisms. This map shows a biogeochemical cycle of sulfur compounds and how different microorganisms are responsible for chemical transformations under different environments including atmospheric, hydrospheric and lithospheric environments. Details of chemical reactions and responsible enzymes are shown in map00920 for Sulfur metabolism. Here chemical transformations are represented by KEGG modules, including sulfur reduction from elemental sulfur to hydrogen sulfide by sulfur-reducing bacteria and archaea, sulfide oxidation from hydrogen sulfide to elemental sulfur by sulfur-oxidizing phototrophs, sulfur oxidataion from thiosulfate to sulfate by sulfur-oxidizing chemotrophs, dissimilatory sulfate reduction by sulfate-reducing bacteria and archaea, and assimilatory sulfate reduction by both prokaryotes and eukaryotes excluding animals.

Modules complete in this genome
* Cysteine biosynthesis, serine => cysteine (M00021)
* Assimilatory sulfate reduction, plants, sulfate => H2S (M00987)
